Glyoxylate and dicarboxylate metabolism in Lautropia mirabilis
Subsystem of 47671.4 (emmamglass/ProbioticsAndWomensHealth), a genome-scale metabolic model of Lautropia mirabilis. It holds 9 reactions and 25 genes.
The model file names no subsystems; reactions are grouped by the subsystem or pathway that their identifiers have in BiGG, VMH, KEGG or MetaCyc, so a group may be only a fragment of its pathway.
Identifiers like lmir:NCTC12852_02068 are KEGG genes, often of other species, which seem to stand in for this genome's matching genes.

1. CAT, EC 1.11.1.21, 1.11.1.6
   2 H2O2 → 2 H2O + O2  (cytosol)
   Genes: lmir:NCTC12852_02068 or rsa:RSal33209_0845

2. Hydroxypyruvate Aldose-Ketose-Isomerase, EC 5.3.1.22
   Hydroxypyruvate ⇌ Tartronate semialdehyde  (cytosol)
   Genes: mpt:Mpe_A3533 or pot:E2E27_04025

3. Phosphoglycolate Phosphatase, Glyoxysomal, EC 3.1.3.18
   2-Phosphoglycolate + H2O → Phosphate + Glycolate  (cytosol)
   Genes: lmir:NCTC12852_01983 or lmir:NCTC12852_00024 or sphu:SPPYR_2119

4. (S)-2-Hydroxy-Acid Oxidase, EC 1.1.3.15
   O2 + Glycolate → H2O2 + Glyoxalate  (cytosol)
   Genes: lmir:NCTC12852_00990 or lmir:NCTC12852_00992 or hsr:HSBAA_52080 or taa:NMY3_00470 or lmir:NCTC12852_00991

5. ICL, EC 4.1.3.1
   D-threo-Isocitric acid ⇌ Succinate + Glyoxalate  (cytosol)
   Genes: lmir:NCTC12852_02099

6. (R)-3-Hydroxybutanoyl-CoA:NADP+ oxidoreductase, EC 1.1.1.36
   (R)-3-Hydroxybutanoyl-CoA + NADP ⇌ NADPH + H+ + Acetoacetyl-CoA  (cytosol)
   Genes: lmir:NCTC12852_01830

7. Formyltetrahydrofolate Hydrolase, EC 3.5.1.10
   H2O + 10-Formyltetrahydrofolate ⇌ Formate + H+ + Tetrahydrofolate  (cytosol)
   Genes: lmir:NCTC12852_01249

8. Nad+ Oxidoreductase, EC 1.17.1.9, 1.2.1.2
   NAD + Formate → NADH + CO2  (cytosol)
   Genes: lmir:NCTC12852_01066 or lmir:NCTC12852_01065 or azc:AZC_3452 or drg:H9K76_18345

9. Aminomethyltransferase, EC 1.4.4.2, 1.8.1.4, 2.1.2.10
   Glycine + NAD + Tetrahydrofolate ⇌ NADH + CO2 + NH3 + 5-10-Methylenetetrahydrofolate  (cytosol)
   Genes: lmir:NCTC12852_00987 or lmir:NCTC12852_00988 or lmir:NCTC12852_00989 or lmir:NCTC12852_01822 or hme:HFX_0365 or lmir:NCTC12852_01582